Carbon fixation pathways in prokaryotes - Streptococcus agalactiae COH1
KEGG pathway sagt00720
Organism: Streptococcus agalactiae COH1 (Prokaryotes > Bacteria > Bacilli > Streptococcus)
Projected from a reference pathway through KEGG orthologs, so not all of it need apply to this organism.
Class: Metabolism > Energy metabolism

Carbon fixation is an important pathway for autotrophs living in various environments. Plants and cyanobacteria fix CO2 as organic compounds using solar energy mainly by the reductive pentose phosphate cycle (also called Calvin cycle, Calvin-Benson cycle, or Calvin-Benson-Bassham cycle). There are, at least, five additional carbon fixation pathways known to exist in autotrophic bacteria and archaea, which differ in reducing compounds, energy source, and oxygen sensitivity of enzymes. (i) The reductive citric acid cycle (Arnon-Buchanan cycle) is found in microaerophiles and anaerobes, such as green sulfur bacteria. In one complete turn of this cycle, four molecules of CO2 are fixed by the enzymes that are sensitive to oxygen, resulting in the production of one molecule of oxaloacetate, which is itself an intermediate of the cycle. (ii) The reductive acetyl-CoA pathway (Wood-Ljungdahl pathway) is found in strictly anaerobic bacteria and archaea (Proteobacteria, Planctomycetes, Spirochaetes, and Euryarchaeota), some of which are methane-forming. A bifunctional enzyme, carbon monoxide dehydrogenase/acetyl-CoA synthase, catalyzes the reactions from CO2 to CO and from CO2 to a methyl group, and then to generate acetyl-CoA. (iii) The 3-hydroxypropionate bicycle is found in some green non-sulphur bacteria of the family Chloroflexaceae. In one complete turn of this bicycle, three molecules of bicarbonate are converted into one molecule of pyruvate. In addition, this bicycle provides the secondary benefit of useful intermediates for biosynthesis: acetyl-CoA, glyoxylate, and succinyl-CoA. (iv) The hydroxypropionate-hydroxybutyrate cycle is found in aerobic Crenarchaeota, Acidianus, Metallosphaera, and Sulfolobales. Some of the intermediates and the carboxylation reactions are the same as in the 3-hydroxypropionate bicycle. One complete turn of this cycle generates two molecules of acetyl-CoA, one of which is reutilized in the the cycle and the other is removed for cell material biosynthesis. (v) The dicarboxylate-hydroxybutyrate cycle was named after its intermediates: succinate (a kind of dicarboxylate) and hydroxybutyrate. This cycle has been found only in Ignicoccus hospitals, a strictly anaerobic hyperthermophilic archaea. Recent genome study suggests that this cycle may exist in Desulfurococcales (to which Ignicoccus belongs) and Thermoproteales (a taxon close to the origin of archaea). The first half of the cycle, from acetyl-CoA to succinate-CoA, corresponds to the reductive citric acid cycle and the latter half of the cycle, from succinate-CoA to two molecules of acetyl-CoA, corresponds to the hydroxypropionate-hydroxybutyrate cycle.

Phosphate acetyltransferase-acetate kinase pathway, acetyl-CoA => acetate (module M00579, complete in this genome)
1) Acetyl-CoA <=> Acetyl phosphate. Acetyl-CoA + Orthophosphate <=> CoA + Acetyl phosphate (R00230, EC 2.3.1.8). Catalysed by phosphate acetyltransferase: GBSCOH1_0998.
2) Acetyl phosphate <=> Acetate. ATP + Acetate <=> ADP + Acetyl phosphate (R00315, EC 2.7.2.1). Catalysed by acetate kinase: GBSCOH1_0170.

Further reactions
Acetyl-CoA => Malonyl-CoA. ATP + Acetyl-CoA + HCO3- <=> ADP + Orthophosphate + Malonyl-CoA (R00742, EC 6.4.1.2). Catalysed by acetyl-CoA carboxylase, biotin carboxylase subunit: GBSCOH1_0332; acetyl-CoA carboxylase carboxyl transferase subunit alpha: GBSCOH1_0334; acetyl-CoA carboxylase carboxyl transferase subunit beta: GBSCOH1_0333; acetyl-CoA carboxylase biotin carboxyl carrier protein: GBSCOH1_0330.
Acetoacetyl-CoA => Acetyl-CoA. 2 Acetyl-CoA <=> CoA + Acetoacetyl-CoA (R00238, EC 2.3.1.9). Catalysed by acetyl-CoA C-acetyltransferase: GBSCOH1_0450.
Pyruvate => Phosphoenolpyruvate. ATP + Pyruvate + Orthophosphate <=> AMP + Phosphoenolpyruvate + Diphosphate (R00206, EC 2.7.9.1). Catalysed by pyruvate, orthophosphate dikinase: GBSCOH1_1521.
Phosphoenolpyruvate => Oxaloacetate. Orthophosphate + Oxaloacetate <=> H2O + Phosphoenolpyruvate + CO2 (R00345, EC 4.1.1.31). Catalysed by phosphoenolpyruvate carboxylase: GBSCOH1_0686.
Formate + Tetrahydrofolate => 10-Formyltetrahydrofolate. Tetrahydrofolate + Formate + ATP <=> ADP + Orthophosphate + 10-Formyltetrahydrofolate (R00943, EC 6.3.4.3). Catalysed by formate--tetrahydrofolate ligase: GBSCOH1_0964.
10-Formyltetrahydrofolate => 5,10-Methenyltetrahydrofolate. 5,10-Methenyltetrahydrofolate + H2O <=> 10-Formyltetrahydrofolate + H+ (R01655, EC 3.5.4.9). Catalysed by methylenetetrahydrofolate dehydrogenase (NADP+) / methenyltetrahydrofolate cyclohydrolase: GBSCOH1_0477.
5,10-Methenyltetrahydrofolate => 5,10-Methylenetetrahydrofolate. 5,10-Methylenetetrahydrofolate + NADP+ <=> 5,10-Methenyltetrahydrofolate + NADPH (R01220, EC 1.5.1.5). Catalysed by methylenetetrahydrofolate dehydrogenase (NADP+) / methenyltetrahydrofolate cyclohydrolase: GBSCOH1_0477.

Modules complete in this genome
Phosphate acetyltransferase-acetate kinase pathway, acetyl-CoA => acetate (M00579)
